Pantothenate and CoA biosynthesis in Bifidobacterium psychraerophilum
Subsystem of 218140.0 (lanl/friendlyNets), a genome-scale metabolic model of Bifidobacterium psychraerophilum. It holds 14 reactions and 7 genes.
The model file names no subsystems; reactions are grouped by the subsystem or pathway that their identifiers have in BiGG, VMH, KEGG or MetaCyc, so a group may be only a fragment of its pathway.

reaction | equation | compartment | EC | gene rule | PMID
CoA:apo-[acyl-carrier-protein] pantetheinephosphotransferase | apo-ACP + CoA <=> Adenosine 3-5-bisphosphate + ACP | cytosol | 2.7.8.-, 2.7.8.7 | KFI82094.1 | -
ATP:pantothenate 4'-phosphotransferase | PAN + ATP => 4-phosphopantothenate + ADP + H+ | cytosol | 2.7.1.33 | KFI82349.1 | -
(R)-4'-Phosphopantothenate:L-cysteine ligase | ATP + L-Cysteine + 4-phosphopantothenate => PPi + AMP + 2 H+ + (R)-4'-Phosphopantothenoyl-L-cysteine | cytosol | 6.3.2.5, 6.3.2.51 | - | -
N-[(R)-4'-Phosphopantothenoyl]-L-cysteine carboxy-lyase | H+ + (R)-4'-Phosphopantothenoyl-L-cysteine => CO2 + Phosphopantetheine | cytosol | 4.1.1.36 | - | -
ATP:pantetheine-4'-phosphate adenylyltransferase | Phosphopantetheine + ATP => PPi + Dephospho-CoA | cytosol | 2.7.7.3 | KFI84833.1 | -
ATP:dephospho-CoA 3'-phosphotransferase | Dephospho-CoA + ATP => ADP + CoA + H+ | cytosol | 2.7.1.24 | KFI81295.1 | -
ATP:pantothenate 4'-phosphotransferase | N-Pantothenoylcysteine + ATP => (R)-4'-Phosphopantothenoyl-L-cysteine + ADP + H+ | cytosol | 2.7.1.33 | KFI82349.1 | -
(R)-Pantoate:NADP+ 2-oxidoreductase | Pantoate + NADP <=> 2-Dehydropantoate + NADPH + H+ | cytosol | 1.1.1.169 | KFI82438.1 | -
ATP:pantothenate 4'-phosphotransferase | Pantetheine + ATP => ADP + H+ + Phosphopantetheine | cytosol | 2.7.1.33, 2.7.1.34 | KFI82349.1 | -
2,3-Dihydroxy-3-methylbutanoate:NADP+ oxidoreductase (isomerizing) | ALCTT + NADPH + H+ <=> NADP + 2,3-Dihydroxy-isovalerate | cytosol | 1.1.1.86 | KFI82914.1 | -
2,3-Dihydroxy-3-methylbutanoate hydro-lyase | 2,3-Dihydroxy-isovalerate => 3-Methyl-2-oxobutanoate + H2O | cytosol | 4.2.1.9 | KFI82465.1 | -
5,10-Methylenetetrahydrofolate:3-methyl-2-oxobutanoate hydroxymethyltransferase | H2O + 3-Methyl-2-oxobutanoate + 5-10-Methylenetetrahydrofolate => Tetrahydrofolate + 2-Dehydropantoate | cytosol | 2.1.2.11 | - | -
ATP:(R)-pantoate 4-phosphotransferase | ATP + Pantoate => ADP + H+ + (2R)-2-hydroxy-3,3-dimethyl-4-(phosphonatooxy)butanoate | cytosol | 2.7.1.169 | - | -
(R)-4-phosphopantoate:beta-alanine ligase (AMP-forming) | (2R)-2-hydroxy-3,3-dimethyl-4-(phosphonatooxy)butanoate + ATP + beta-Alanine => PPi + AMP + 2 H+ + 4-phosphopantothenate | cytosol | 6.3.2.36 | - | -

Genes: KFI82465.1, KFI81295.1, KFI84833.1, KFI82094.1, KFI82349.1, KFI82438.1, KFI82914.1